One subsystem of GCA_000026225.1 (dienerlab/2026_strain_course), a genome-scale metabolic model of an organism or community that the file does not name: 3 reactions and 1 gene.

- H2O + DNTP ⇌ H+ + PNP + DETP in the cytosol. rxn03721 (EC 3.1.8.1), encoded by CU928158_2_3447. KEGG R05421; MetaNetX MNXR109569.
- H2O + Paraoxon ⇌ H+ + PNP + Diethylphosphoric acid in the cytosol. rxn03837 (EC 3.1.8.1), encoded by CU928158_2_3447. KEGG R05548; MetaNetX MNXR109675.
- H2O + Aryl dialkyl phosphate ⇌ H+ + Phenol + Dialkyl phosphate in the cytosol. rxn11584 (EC 3.1.8.1), encoded by CU928158_2_3447. KEGG R03979; MetaNetX MNXR108565.

Subsystem: parathion degradation